One subsystem of Lactobacillus spicheri DSM 15429 (Tjmoutinho/Lactobacillus), a genome-scale metabolic model of Levilactobacillus spicheri DSM 15429: 4 reactions and 6 genes.
The model file names no subsystems; reactions are grouped by the subsystem or pathway that their identifiers have in BiGG, VMH, KEGG or MetaCyc, so a group may be only a fragment of its pathway.

- H2O + LacCer <=> Galactose + Glucocerebroside in the cytosol. beta-D-Galactosyl-1,4-beta-D-glucosylceramide galactohydrolase (EC 3.2.1.23), encoded by 1423805_._4_._peg_._1273 or 1423805_._4_._peg_._2394.
- H2O + LacCer <=> beta D-Galactose + Glucocerebroside in the cytosol. beta-D-Galactosyl-1,4-beta-D-glucosylceramide galactohydrolase (EC 3.2.1.23), encoded by 1423805_._4_._peg_._1273 or 1423805_._4_._peg_._2394.
- H2O + Sphingomyelin <=> H+ + Ceramide + Phosphocholine in the cytosol. Sphingomyelin cholinephosphohydrolase (EC 3.1.4.12), encoded by 1423805_._4_._peg_._1810 or 1423805_._4_._peg_._2346.
- Neu5Ac + Cerebroside <=> H2O + GM4 in the cytosol. Acylneuraminyl hydrolase (EC 3.2.1.18), encoded by 1423805_._4_._peg_._1274 or 1423805_._4_._peg_._448.

Genes: 1423805_._4_._peg_._1273, 1423805_._4_._peg_._2394, 1423805_._4_._peg_._1810, 1423805_._4_._peg_._2346, 1423805_._4_._peg_._1274, 1423805_._4_._peg_._448

Subsystem: Sphingolipid metabolism